One subsystem of 2702.514 (emmamglass/bacterialvaginosis_interactions), a genome-scale metabolic model of Gardnerella vaginalis: 8 reactions and 6 genes.
The model file names no subsystems; reactions are grouped by the subsystem or pathway that their identifiers have in BiGG, VMH, KEGG or MetaCyc, so a group may be only a fragment of its pathway.
Identifiers like lje:BUE77_02575 are KEGG genes, often of other species, which seem to stand in for this genome's matching genes.

- Bactoprenyl diphosphate + H2O => Phosphate + 2 H+ + Undecaprenylphosphate in the cytosol. Undecaprenyl-diphosphate phosphohydrolase (EC 3.6.1.27), encoded by lje:BUE77_02575.
- UDPMurAc(oyl-L-Ala-D-gamma-Glu-L-Lys-D-Ala-D-Ala) + Undecaprenylphosphate <=> MurAc(oyl-L-Ala-D-gamma-Glu-L-Lys-D-Ala-D-Ala)-diphospho- undecaprenol + UMP in the cytosol. Udpmurac(Oyl-L-Ala-D-Gamma-Glu-L-Lys-D-Ala-D-Ala):Undecaprenyl-Phosphate Phospho-N-Acetylmuramoyl-Pentapeptide-Transferase (EC 2.7.8.13), encoded by gvh:HMPREF9231_1086.
- UDP-N-acetylmuramoyl-L-alanyl-D-glutamyl-6-carboxy-L-lysyl-D-alanyl- D-alanine + Undecaprenylphosphate <=> UMP + Undecaprenyl-diphospho-N-acetylmuramoyl-L-alanyl-D-glutamyl-meso-2-6-diaminopimeloyl-D-alanyl-D-alanine in the cytosol. Udp-N-Acetylmuramoyl-L-Alanyl-Gamma-D-Glutamyl-Meso-2,6-Diaminopimeloyl-D-Alanyl-D-Alanine:Undecaprenyl-Phosphate Phospho-N-Acetylmuramoyl-Pentapeptide-Transferase (EC 2.7.8.13), encoded by gvh:HMPREF9231_1086.
- Undecaprenyl-diphospho-N-acetylmuramoyl-L-alanyl-D-glutamyl-meso-2-6-diaminopimeloyl-D-alanyl-D-alanine + UDP-N-acetylglucosamine <=> Undecaprenyl-diphospho-N-acetylmuramoyl--N-acetylglucosamine-L-ala-D-glu-meso-2-6-diaminopimeloyl-D-ala-D-ala + UDP in the cytosol. Udp-N-Acetyl-D-Glucosamine:Undecaprenyl-Diphospho-N-Acetylmuramoyl-L-Alanyl-Gamma-D-Glutamyl-Meso-2,6-Diaminopimeloyl-D-Alanyl-D-Alanine 4-Beta-N-Acetylglucosaminlytransferase (EC 2.4.1.227), encoded by gvh:HMPREF9231_1083 or lxy:O159_16300.
- MurAc(oyl-L-Ala-D-gamma-Glu-L-Lys-D-Ala-D-Ala)-diphospho- undecaprenol + UDP-N-acetylglucosamine <=> Undecaprenyl-diphospho-N-acetylmuramoyl-(N-acetylglucosamine)-L-alanyl-gamma-D-glutamyl-L-lysyl-D-alanyl-D-alanine + UDP in the cytosol. Udp-N-Acetyl-D-Glucosamine:N-Acetyl-Alpha-D-Muramyl(Oyl-L-Ala-Gamma-D-Glu-L-Lys-D-Ala-D-Ala)-Diphosphoundecaprenol 4-Beta-N-Acetylglucosaminlytransferase (EC 2.4.1.227), encoded by gvh:HMPREF9231_1083 or lxy:O159_16300.
- UDP-N-acetylmuramoyl-L-alanyl-D-glutamyl-L-lysine + ATP + Ala-Ala <=> UDP-N-acetylmuramoyl-L-alanyl-D-glutamyl-L-lysyl-D-alanyl-D-alanine + ADP + Phosphate + H+ in the cytosol. Udp-N-Acetylmuramoyl-L-Alanyl-D-Glutamyl-L-Lysine:Alanyl-D-Alanine Ligase (Adp-Forming) (EC 6.3.2.10), encoded by slac:SKTS_14590 or gvh:HMPREF9231_1087.
- ATP + L-Lysine + UDP-N-acetylmuramoyl-L-alanyl-D-glutamate => UDP-N-acetylmuramoyl-L-alanyl-gamma-D-glutamyl-L-lysine + ADP + Phosphate + H+ in the cytosol. UDP-N-acetylmuramoyl-L-alanyl-D-glutamate:L-lysine ligase (EC 6.3.2.7), no gene assigned.
- ATP + Ala-Ala + UDP-N-acetylmuramoyl-L-alanyl-gamma-D-glutamyl-L-lysine => UDPMurAc(oyl-L-Ala-D-gamma-Glu-L-Lys-D-Ala-D-Ala) + ADP + Phosphate + H+ in the cytosol. UDP-N-acetylmuramoyl-L-alanyl-D-glutamyl-L-lysine:alanyl-D-alanine (EC 6.3.2.10), no gene assigned.

Genes: gvh:HMPREF9231_1083, lxy:O159_16300, gvh:HMPREF9231_1086, lje:BUE77_02575, slac:SKTS_14590, gvh:HMPREF9231_1087

Subsystem: Peptidoglycan biosynthesis